Path2Models BMID000000140567: Nicotinate and nicotinamide metabolism
Organism: Mycoplasma hyopneumoniae (strain 232)
18 reactions and 10 genes.
The model assigns no subsystems; reactions are grouped by the KEGG pathway of their KEGG reaction, so a group may be only a fragment of its pathway. Arrows are two-way because the pipeline did not curate directions.

1. L-aspartate:oxygen oxidoreductase (MNXR55085_i), EC 1.4.3.16
   H(+) + hydrogen peroxide + Iminoaspartate <=> dioxygen + L-aspartate(1-)  (intracellular)

2. glycerone phosphate:iminosuccinate alkyltransferase (cyclizing) (MNXR55871_i), EC 2.5.1.72
   Iminoaspartate + glycerone phosphate <=> 2 H2O + quinolinate(2-) + phosphate  (intracellular)

3. Nicotinate-nucleotide:pyrophosphate phosphoribosyltransferase (carboxylating) (MNXR55770_i), EC 2.4.2.19
   2 H(+) + 5-phosphoribosyl diphosphate + quinolinate(2-) <=> diphosphate(3-) + CO(2) + nicotinate beta-D-ribonucleotide  (intracellular)

4. Nicotinate D-ribonucleotide phosphohydrolase (MNXR3870_i), EC 3.1.3.5
   nicotinate beta-D-ribonucleotide + H2O <=> beta-D-ribosylnicotinate + phosphate  (intracellular)
   Genes: mhp651

5. Nicotinate D-ribonucleoside:orthophosphate ribosyltransferase (MNXR3856_i), EC 2.4.2.1
   H(+) + nicotinate + alpha-D-ribose 1-phosphate(2-) <=> beta-D-ribosylnicotinate + phosphate  (intracellular)
   Genes: mhp297

6. ATP:nicotinamide-nucleotide adenylyltransferase (MNXR3836_i), EC 2.7.7.1, 2.7.7.18
   H(+) + nicotinate beta-D-ribonucleotide + ATP <=> diphosphate(3-) + deamido-NAD(2-)  (intracellular)
   Genes: mhp474 or MetaCyc_GH8B_499_MONOMER

7. deamido-NAD+:ammonia ligase (AMP-forming) (MNXR3769_i), EC 6.3.1.5, 6.3.5.1
   H(+) + diphosphate(3-) + AMP + NAD(+) <=> NH4(+) + ATP + deamido-NAD(2-)  (intracellular)
   Genes: mhp471 or MetaCyc_GH8B_496_MONOMER

8. Deamido-NAD+:L-glutamine amido-ligase (AMP-forming) (MNXR33034_i), EC 6.3.1.5, 6.3.5.1
   H2O + ATP + deamido-NAD(2-) + L-glutamine zwitterion <=> H(+) + diphosphate(3-) + AMP + NAD(+) + L-glutamate  (intracellular)
   Genes: mhp471 or MetaCyc_GH8B_496_MONOMER

9. ATP:nicotinamide-nucleotide adenylyltransferase (MNXR3827_i), EC 2.7.7.1, 2.7.7.18
   H(+) + ATP + beta-nicotinamide D-ribonucleotide <=> diphosphate(3-) + NAD(+)  (intracellular)
   Genes: mhp474

10. NAD nucleosidase, mitochondrial (MNXR3760_i), EC 3.2.2.5, 3.2.2.6, 3.5.1.-
   H2O + NAD(+) <=> H(+) + nicotinamide + ADP-D-ribose  (intracellular)

11. N-Ribosylnicotinamide:orthophosphate ribosyltransferase (MNXR4360_i), EC 2.4.2.1
   H(+) + nicotinamide + alpha-D-ribose 1-phosphate(2-) <=> beta-nicotinamide D-riboside + phosphate  (intracellular)
   Genes: mhp297

12. Nicotinamide ribonucleotide phosphohydrolase (MNXR15016_i), EC 3.1.3.5
   H2O + beta-nicotinamide D-ribonucleotide <=> beta-nicotinamide D-riboside + phosphate  (intracellular)
   Genes: mhp651 or MetaCyc_GH8B_676_MONOMER

13. Nicotinamide amidohydrolase (MNXR3835_i), EC 3.5.1.19
   H2O + nicotinamide <=> NH4(+) + nicotinate  (intracellular)
   Genes: MetaCyc_GH8B_29_MONOMER

14. Nicotinate D-ribonucleotide:diphosphate phosphoribosyltransferase (MNXR55749_i), EC 2.4.2.11
   H(+) + nicotinate + 5-phosphoribosyl diphosphate <=> diphosphate(3-) + nicotinate beta-D-ribonucleotide  (intracellular)
   Genes: mhp408 or MetaCyc_GH8B_430_MONOMER

15. Nicotinamide-D-ribonucleotide amidohydrolase (MNXR3828_i), EC 3.5.1.42
   H2O + beta-nicotinamide D-ribonucleotide <=> NH4(+) + nicotinate beta-D-ribonucleotide  (intracellular)

16. Nicotinamide D-ribonucleotide phosphoribohydrolase (MNXR55768_i), EC 3.2.2.14
   H2O + beta-nicotinamide D-ribonucleotide <=> H(+) + nicotinamide + D-ribose 5-phosphate  (intracellular)

17. NAD+ phosphohydrolase (MNXR3745_i), EC 3.6.1.22, 3.6.1.9, 6.5.1.2
   H2O + NAD(+) <=> 2 H(+) + AMP + beta-nicotinamide D-ribonucleotide  (intracellular)
   Genes: MetaCyc_GH8B_676_MONOMER

18. NADP+ 2'-phosphohydrolase (MNXR3767_i), EC 3.1.3.-
   H2O + NADP(+) <=> NAD(+) + phosphate  (intracellular)

Genes: mhp651, mhp297, mhp474, MetaCyc_GH8B_499_MONOMER, mhp471, MetaCyc_GH8B_496_MONOMER, mhp408, MetaCyc_GH8B_430_MONOMER, MetaCyc_GH8B_676_MONOMER, MetaCyc_GH8B_29_MONOMER